Pathway: RNA degradation - Sphingomonas sp. NIBR02145
KEGG pathway spnb03018
Organism: Sphingomonas sp. NIBR02145 (Prokaryotes > Bacteria > Alphaproteobacteria > Sphingomonas)
Derived from the reference map by orthology, which does not show that the pathway is active here.
Only part of this genome's gene assignments is listed here.
Class: Genetic Information Processing > Folding, sorting and degradation

[Genes]
  pnp (O3305_16775): polyribonucleotide nucleotidyltransferase [K00962; EC 2.7.7.8]
  eno (O3305_04320): (GenBank) phosphopyruvate hydratase [K01689; EC 4.2.1.11]
  rho (O3305_15360): transcription termination factor Rho [K03628]
  recQ (O3305_14960): ATP-dependent DNA helicase RecQ [K03654; EC 5.6.2.4]
  hfq (O3305_05035): host factor-I protein [K03666]
  dnaK (O3305_11845): (GenBank) molecular chaperone DnaK [K04043]
  groL (O3305_17805): (GenBank) chaperonin GroEL [K04077; EC 5.6.1.7]
  groL (O3305_19755): (GenBank) chaperonin GroEL [K04077; EC 5.6.1.7]
  O3305_00955: DEAD/DEAH box helicase [K05592; EC 5.6.2.7]
  O3305_04565: RNA pyrophosphohydrolase [K08311; EC 3.6.1.-]
  O3305_12725: DEAD/DEAH box helicase [K11927; EC 5.6.2.7]
  rnr (O3305_11190): ribonuclease R [K12573; EC 3.1.13.1]
